One subsystem of SRR9220585.asm1 (Gibbons-Lab/2021_microbiome_course_data), a genome-scale metabolic model of an organism or community that the file does not name: 31 reactions and 53 genes.
The model file names no subsystems; reactions are grouped by the subsystem or pathway that their identifiers have in BiGG, VMH, KEGG or MetaCyc, so a group may be only a fragment of its pathway.

- 1,2-Dihydroxy-5-(methylthio)pent-1-en-3-one + O2 → 4-Methylthio-2-oxobutanoate + Formate + H+ in the cytosol. Acireductone dioxygenase (EC 1.13.11.54), no gene assigned.
- 4-Methylthio-2-oxobutanoate + L-Glutamate ⇌ 2-Oxoglutarate + H+ + L-Methionine in the cytosol. Methionine transaminase (EC 2.6.1.5, 2.6.1.57), encoded by k141_597_48 or k141_74_11.
- ATP + H2O + L-Methionine → S-Adenosyl-L-methionine + Phosphate + Diphosphate in the cytosol. Methionine adenosyltransferase (EC 2.5.1.6), encoded by k141_1726_37 or k141_2057_3 or k141_507_6 or (k141_1726_37 and k141_1898_5).
- S-Adenosyl-L-methionine + Cytosine ⇌ 5-Methylcytosine + S-Adenosyl-L-homocysteine + H+ in the cytosol. Cytosine 5 methyltransferase (EC 2.1.1.37), encoded by k141_10_346 or k141_1641_11 or k141_1775_7 or k141_297_23 or k141_628_20.
- S-Adenosyl-L-homocysteine + H2O → Adenine + S-Ribosyl-L-homocysteine in the cytosol. S-adenosylhomocysteine nucleosidase (EC 3.2.2.9), encoded by k141_1464_19 or k141_528_325 or k141_528_326.
- S-Ribosyl-L-homocysteine → 4,5-dihydroxy-2,3-pentanedione + L-Homocysteine in the cytosol. S-ribosylhomocysteine cleavage enzyme (EC 4.4.1.21), encoded by k141_1464_20 or k141_1726_312.
- ATP + 4,5-dihydroxy-2,3-pentanedione → ADP + (4S)-4-hydroxy-5-phosphonooxypentane-2,3-dione + H+ in the cytosol. Autoinducer-2 kinase, encoded by k141_1215_36.
- (4S)-4-hydroxy-5-phosphonooxypentane-2,3-dione → 3-hydroxy-5-phosphonooxypentane-2,4-dione in the cytosol. Phospho-AI-2 isomerase, encoded by k141_1215_29.
- Coenzyme A + 3-hydroxy-5-phosphonooxypentane-2,4-dione → Acetyl-CoA + Dihydroxyacetone phosphate in the cytosol. 3-hydroxy-2,4-pentadione 5-phosphate thiolase, encoded by k141_1215_30.
- Acetyl-CoA + L-Homoserine → O Acetyl L homoserine + Coenzyme A in the cytosol. Homoserine O trans acetylase (EC 2.3.1.31), encoded by k141_397_3 or k141_42_2 or k141_74_13.
- O Acetyl L homoserine + Methanethiol → Acetate + H+ + L-Methionine in the cytosol. O acetylhomoserine  thiol  lyase (EC 2.5.1.49), encoded by k141_42_2 or (k141_2043_12 and k141_305_70).
- Acetate + H+ + L-Homocysteine + Sulfite + Oxidized thioredoxin → O Acetyl L homoserine + Reduced thioredoxin + Thiosulfate in the cytosol. HCYSS2, encoded by k141_74_38.
- O Acetyl L homoserine + Hydrogen sulfide → Acetate + H+ + L-Homocysteine in the cytosol. O acetylhomoserine  thiol  lyase (EC 2.5.1.49), encoded by k141_305_70 or k141_360_112 or k141_42_2 or k141_74_38.
- O Acetyl L homoserine + L-Cysteine ⇌ Acetate + L-Cystathionine + H+ in the cytosol. Metb1 (rev) (EC 2.5.1.48), encoded by k141_360_112.
- L-Cystathionine + H2O → 2-Oxobutanoate + L-Cysteine + Ammonium in the cytosol. Cystathionine g lyase (EC 4.4.1.1), encoded by k141_1592_15 or k141_360_112.
- L-Cysteine + O-Succinyl-L-homoserine → L-Cystathionine + H+ + Succinate in the cytosol. O-succinylhomoserine lyase (L-cysteine) (EC 2.5.1.48), encoded by k141_305_70 or k141_360_112 or k141_74_38.
- L-Cystathionine + H2O → L-Homocysteine + Ammonium + Pyruvate in the cytosol. Cystathionine b-lyase (EC 4.4.1.8), encoded by k141_10_11 or k141_1792_3 or k141_2099_4 or k141_360_112 or k141_377_7 or k141_87_19.
- S-Adenosyl-L-homocysteine + H2O ⇌ Adenosine + L-Homocysteine in the cytosol. Adenosylhomocysteinase (EC 3.3.1.1), encoded by k141_318_30 or k141_499_21 or k141_528_325.
- L-Homocysteine + L-Serine → L-Cystathionine + H2O in the cytosol. Cystathionine beta synthase (EC 4.2.1.22), encoded by k141_2043_12 or k141_2081_6 or k141_368_30 or k141_896_1.
- S-Adenosyl-L-methionine + L-Homocysteine → S-Adenosyl-L-homocysteine + H+ + L-Methionine in the cytosol. Homocysteine S-methyltransferase (EC 2.1.1.10), encoded by k141_1950_22 or k141_251_154.
- H2O + L-Methionine → 2-Oxobutanoate + Methanethiol + Ammonium in the cytosol. Methionine g lyase (EC 4.4.1.11), encoded by k141_360_112 or k141_74_38.
- L-Homocysteine + 5 Methyltetrahydropteroyltri L glutamate C25H36N8O12 ⇌ Tetrahydropteroyltri L glutamate C24H34N8O12 + L-Methionine in the cytosol. MS_1, encoded by k141_33_103.
- L-Homocysteine + S-Methyl-L-methionine → H+ + 2 L-Methionine in the cytosol. Homocysteine Methyltransferase (EC 2.1.1.10), no gene assigned.
- 5-Methyltetrahydrofolate + L-Homocysteine → H+ + L-Methionine + 5,6,7,8-Tetrahydrofolate in the cytosol. Methionine synthase (EC 2.1.1.13), encoded by k141_251_154 or k141_439_20 or k141_597_8 or (k141_251_154 and k141_439_20) or (k141_439_20 and k141_597_8).
- L-Homocysteine + 5 Methyltetrahydropteroyltri L glutamate C25H36N8O12 → Tetrahydropteroyltri L glutamate C24H34N8O12 + L-Methionine in the cytosol. 5 methyltetrahydropteroyltriglutamate homocysteine S methyltransferase (EC 2.1.1.14), encoded by k141_439_20.
- Hydrogen sulfide + O-Succinyl-L-homoserine ⇌ L-Homocysteine + Succinate + H+ in the cytosol. O succinylhomoserine lyase  H2S (EC 2.5.1.-, 2.5.1.48), encoded by k141_360_112 or k141_42_2.
- Hydrogen sulfide + O-Succinyl-L-homoserine ⇌ H+ + L-Homocysteine + Succinate in the cytosol. O-succinylhomoserine lyase (H2S) (EC 2.5.1.-, 2.5.1.48), encoded by k141_360_112 or k141_42_2 or k141_74_38.
- L-Methionine Sulfoxide + Reduced thioredoxin → H2O + L-Methionine + Oxidized thioredoxin in the cytosol. L-methionine-S-oxide reductase (EC 1.8.4.13, 1.8.4.14), encoded by k141_1108_11 or k141_287_52 or k141_636_47 or (k141_10_219 and k141_158_6) or (k141_10_219 and k141_1990_15) or (k141_10_219 and k141_439_67) or (k141_158_6 and k141_1644_6) or (k141_158_6 and k141_287_52) or (k141_1644_6 and k141_439_67) or (k141_1990_15 and k141_287_52) or (k141_287_52 and k141_439_67).
- L-methionine-R-sulfoxide + Reduced thioredoxin → H2O + L-Methionine + Oxidized thioredoxin in the cytosol. L-methionine-R-sulfoxide reductase (EC 1.8.4.14), encoded by k141_10_166 or k141_158_6 or k141_439_67 or k141_636_47 or (k141_10_166 and k141_158_6) or (k141_10_166 and k141_439_67) or (k141_10_219 and k141_158_6) or (k141_10_219 and k141_1990_15) or (k141_10_219 and k141_439_67) or (k141_158_6 and k141_287_52) or (k141_1990_15 and k141_287_52) or (k141_287_52 and k141_439_67).
- L-Homoserine + Succinyl-CoA → Coenzyme A + O-Succinyl-L-homoserine in the cytosol. Homoserine O-succinyltransferase (EC 2.3.1.46), encoded by k141_1689_6 or k141_597_2 or k141_74_13.
- H2O + O-Succinyl-L-homoserine → 2-Oxobutanoate + H+ + Ammonium + Succinate in the cytosol. O succinylhomoserine lyase  elimination   reversible (EC 2.5.1.48, 4.2.99.9), encoded by k141_360_112.

Subsystem: Methionine Metabolism